AGORA2 Escherichia coli DEC10D: Unassigned
Organism: Escherichia coli DEC10D
5 reactions and 7 genes.

1. Propanoate:CoA ligase (AMP-forming) irreversible
   ATP + H+ + Propionate -> Propinol adenylate + Diphosphate  (cytosol)
   Genes: WP_000078239.1 or BE96_RS25190

2. Propinol Adenylate:Coa Ligase (AMP-Forming) Ec:6.2.1.17 Ec:6.2.1.1
   Propinol adenylate + CoA <-> AMP + H+ + Propanoyl-CoA  (cytosol)
   Genes: BE96_RS25190 or WP_000078239.1

3. ATP:(R)-Glycerate 3-Phosphotransferase Ec:2.7.1.31
   ATP + D-glycerate -> 3-Phospho-D-glycerate + ADP + H+  (cytosol)
   Genes: (WP_001315307.1 or BE96_RS02810) or (BE96_RS16330 or BE96_RS10935)

4. Isocitrate:NADP+ Oxidoreductase (Decarboxylating) Ec:1.1.1.42
   Isocitrate + NADP+ <-> oxalatosuccinate(3-) + H+ + NADPH  (cytosol)
   Genes: BE96_RS07990

5. Oxalosuccinate:NADP+ Oxidoreductase (Decarboxylating) Ec:1.1.1.42
   oxalatosuccinate(3-) + H+ -> 2-Oxoglutarate + CO2  (cytosol)
   Genes: BE96_RS07990